. (ModelSEED/MicrobiomeNotebooks): Benzoate degradation
Organism: Ruminococcus gauvreauii DSM 19829
3 reactions and 6 genes.
The model file names no subsystems; reactions are grouped by the subsystem or pathway that their identifiers have in BiGG, VMH, KEGG or MetaCyc, so a group may be only a fragment of its pathway.

1. (S)-3-Hydroxybutanoyl-CoA:NADP+ oxidoreductase, EC 1.1.1.157
   NADPH + H+ + Acetoacetyl-CoA -> NADP + (S)-3-Hydroxybutyryl-CoA  (cytosol)
   Genes: DBGIOG_13130 or DBGIOG_13950

2. Catechol:oxygen 2,3-oxidoreductase(decyclizing), EC 1.13.11.2
   O2 + Catechol -> H+ + 2-Hydroxymuconic semialdehyde  (cytosol)
   Genes: DBGIOG_10720

3. 4-Carboxymuconolactone carboxy-lyase, EC 4.1.1.44
   H+ + 4-Carboxymuconolactone -> CO2 + 3-oxoadipate-enol-lactone  (cytosol)
   Genes: DBGIOG_00450 or DBGIOG_04720 or DBGIOG_04725